Organism: Bos taurus
Category: Metabolic
Propagated by homology from PW024435

## Description
A triglyceride (TG, triacylglycerol, TAG, or triacylglyceride) is an ester derived from glycerol and three fatty acids. Triglycerides are the main constituents of body fat in humans and other animals, as well as vegetable fat. They are also present in the blood to enable the bidirectional transference of adipose fat and blood glucose from the liver, and are a major component of human skin oils. (Wikipedia) De novo biosynthesis of triglycerides is also known as the phosphatidic acid pathway, and it is mainly associated with the liver and adipose tissue. All membrane-localized enzymes are coloured dark green in the image. First, dihydroxyacetone phosphate (or glycerone phosphate) from glycolysis is used by the cytosolic enzyme glycerol-3-phosphate dehydrogenase [NAD(+)] to synthesize sn-glycerol 3-phosphate. Second, the mitochondrial outer membrane enzyme glycerol-3-phosphate acyltransferase esterifies an acyl-group to the sn-1 position of sn-glycerol 3-phosphate to form 1-acyl-sn-glycerol 3-phosphate (lysophosphatidic acid or LPA). The next three steps are localized to the endoplasmic reticulum membrane. The enzyme 1-acyl-sn-glycerol-3-phosphate acyltransferase converts LPA into phosphatidic acid (1,2-diacyl-sn-glycerol 3-phosphate) by esterifying an acyl-group to the sn-2 position of the glycerol backbone. Next, magnesium-dependent phosphatidate phosphatase catalyzes the conversion of phosphatidic acid into diacylglycerol. Last, the enzyme diacylglycerol O-acyltransferase synthesizes triacylglycerol from diacylglycerol and a fatty acyl-CoA.

## Proteins
Glycerol-3-phosphate dehydrogenase [NAD(+)], cytoplasmic (GPD1, Q5EA88)

## Metabolites
Coenzyme A; DG(22:1(13Z)/20:1(11Z)/0:0); Dihydroxyacetone phosphate; Erucoyl-CoA; Glycerol 3-phosphate; Gondoyl-CoA; Hydrogen Ion; LysoPA(22:1(13Z)/0:0); NAD; NADH; Osbondoyl-CoA; PA(22:1(13Z)/20:1(11Z)); Phosphate; TG(22:1(13Z)/20:1(11Z)/22:5(4Z,7Z,10Z,13Z,16Z)); Water

## Reactions among these elements
1. Dihydroxyacetone phosphate + NADH => Glycerol 3-phosphate + NAD; catalysed by Glycerol-3-phosphate dehydrogenase [NAD(+)], cytoplasmic (GPD1)
2. Erucoyl-CoA + Glycerol 3-phosphate => Coenzyme A + LysoPA(22:1(13Z)/0:0); catalysed by Glycerol-3-phosphate acyltransferase (GNPAT)
3. LysoPA(22:1(13Z)/0:0) + Gondoyl-CoA => Coenzyme A + PA(22:1(13Z)/20:1(11Z)); catalysed by 1-Acyl-sn-glycerol-3-phosphate acyltransferase
4. PA(22:1(13Z)/20:1(11Z)) + Water => DG(22:1(13Z)/20:1(11Z)/0:0) + Phosphate; catalysed by Phosphatidate phosphatase
5. DG(22:1(13Z)/20:1(11Z)/0:0) + Osbondoyl-CoA => TG(22:1(13Z)/20:1(11Z)/22:5(4Z,7Z,10Z,13Z,16Z)) + Coenzyme A; catalysed by Diacylglycerol O-acyltransferase

Pathway: De Novo Triacylglycerol Biosynthesis TG(22:1(13Z)/20:1(11Z)/22:5(4Z,7Z,10Z,13Z,16Z)) (PW157759)